guanine and guanosine salvage in an organism or community that the file does not name
Subsystem of SGB_010 (petemeng/metagenomics-best-practices), a genome-scale metabolic model of an organism or community that the file does not name. It holds 18 reactions and 3 genes.

reaction | equation | compartment | EC | gene rule | PMID
Adenosine:phosphate alpha-D-ribosyltransferase | Phosphate + Adenosine ⇌ Adenine + Ribose 1-phosphate | cytosol | 2.4.2.1 | SGB_010__k141_11381_2 | -
AMP:diphosphate phospho-D-ribosyltransferase | PRPP + Adenine → PPi + H+ + AMP | cytosol | 2.4.2.8 | - | -
Deoxyadenosine:orthophosphate ribosyltransferase | Phosphate + Deoxyadenosine ⇌ Adenine + deoxyribose-1-phosphate | cytosol | 2.4.2.1 | SGB_010__k141_11381_2 | -
Deoxyguanosine:orthophosphate ribosyltransferase | Phosphate + Deoxyguanosine ⇌ Guanine + deoxyribose-1-phosphate | cytosol | 2.4.2.2, 2.4.2.4 | SGB_010__k141_11381_2 or SGB_010__k141_4887_75 | -
GMP:diphosphate 5-phospho-alpha-D-ribosyltransferase | PRPP + Guanine → PPi + H+ + GMP | cytosol | 2.4.2.8 | - | -
guanosine:phosphate alpha-D-ribosyltransferase | Phosphate + Guanosine ⇌ Ribose 1-phosphate + Guanine | cytosol | 2.4.2.1 | SGB_010__k141_11381_2 | -
inosine:phosphate alpha-D-ribosyltransferase | Phosphate + Inosine ⇌ Ribose 1-phosphate + HYXN | cytosol | 2.4.2.1 | SGB_010__k141_11381_2 | -
IMP:diphosphate phospho-D-ribosyltransferase | PRPP + HYXN → PPi + H+ + IMP | cytosol | 2.4.2.8 | SGB_010__k141_57727_34 | -
Deoxyinosine:orthophosphate ribosyltransferase | Phosphate + Deoxyinosine ⇌ HYXN + deoxyribose-1-phosphate | cytosol | 2.4.2.2, 2.4.2.4 | SGB_010__k141_11381_2 or SGB_010__k141_4887_75 | -
deoxyuridine:orthophosphate 2-deoxy-D-ribosyltransferase | Phosphate + Deoxyuridine ⇌ Uracil + deoxyribose-1-phosphate | cytosol | 2.4.2.2, 2.4.2.4 | SGB_010__k141_11381_2 or SGB_010__k141_4887_75 | -
purine-nucleoside:phosphate ribosyltransferase | Phosphate + Nebularine ⇌ Ribose 1-phosphate + Purine | cytosol | 2.4.2.1 | SGB_010__k141_11381_2 | -
N-Ribosylnicotinamide:orthophosphate ribosyltransferase | Phosphate + N-Ribosylnicotinamide → H+ + Ribose 1-phosphate + Nicotinamide | cytosol | 2.4.2.1 | SGB_010__k141_11381_2 | -
Nicotinate D-ribonucleoside:orthophosphate ribosyltransferase | Phosphate + Nicotinate D-ribonucleoside → H+ + Ribose 1-phosphate + Niacin | cytosol | 2.4.2.1 | SGB_010__k141_11381_2 | -
Xanthosine:orthophosphate ribosyltransferase | Phosphate + Xanthosine → Ribose 1-phosphate + XAN | cytosol | 2.4.2.1 | SGB_010__k141_11381_2 | -
XMP:pyrophosphate phosphoribosyltransferase | PRPP + XAN → PPi + H+ + XMP | cytosol | 2.4.2.8 | SGB_010__k141_57727_34 | -
6-thioinosine 5'-monophosphate:diphosphate phospho-D-ribosyltransferase | PRPP + Mercaptopurine ⇌ PPi + 6-Thioinosine 5'-monophosphate | cytosol | 2.4.2.8 | SGB_010__k141_57727_34 | -
6-methylthiopurine 5'-monophosphate ribonucleotide:diphosphate phospho-D-ribosyltransferase | PRPP + 6-Methylmercaptopurine → PPi + 6-Methylthioinosine-5'-monophosphate | cytosol | 2.4.2.8 | SGB_010__k141_57727_34 | -
6-thioguanosine monophosphate:diphosphate phospho-D-ribosyltransferase | PRPP + Thioguanine ⇌ PPi + 6-Thioguanosine monophosphate | cytosol | 2.4.2.8 | SGB_010__k141_57727_34 | -